BY (cumbof/muODE): conversion of succinate to propanoate
Organism: an organism or community that the file does not name
4 reactions and 8 genes.

1. (R)-Methylmalonyl-CoA CoA-carbonylmutase (rxn00602_c0), EC 5.4.99.2
   L-methylmalonyl-CoA ⇌ Succinyl-CoA  (cytosol)
   Genes: CM170637_1_5002
   KEGG R00833; MetaNetX MNXR101661

2. Propanoyl-CoA: succinate CoA-transferase (rxn09174_c0), EC 2.8.3.27
   Succinate + Propionyl-CoA ⇌ Succinyl-CoA + Propionate  (cytosol)
   Genes: CM170637_1_1187
   MetaNetX MNXR123152

3. Methylmalonyl-CoA carboxy-lyase (rxn03674_c0), EC 4.1.1.9
   Methylmalonyl-CoA → CO2 + Propionyl-CoA  (cytosol)
   Genes: ((CM170637_1_2614 or CM170637_1_4751) and (CM170637_1_2617 or CM170637_1_3152)) or CM170637_1_1482 or CM170637_1_809
   KEGG R05373; MetaNetX MNXR109524

4. methylmalonyl-CoA carboxy-lyase (rxn15539_c0), EC 4.1.1.9
   H+ + L-methylmalonyl-CoA → CO2 + Propionyl-CoA  (cytosol)
   Genes: ((CM170637_1_2614 or CM170637_1_4751) and (CM170637_1_2617 or CM170637_1_3152)) or CM170637_1_1482 or CM170637_1_809